Biosynthesis of nucleotide sugars - Burkholderia lata
KEGG pathway bur01250
Organism: Burkholderia lata (Prokaryotes > Bacteria > Betaproteobacteria > Burkholderia)
Projected from a reference pathway through KEGG orthologs, so not all of it need apply to this organism.
Class: Pathway map

[UDP-MurNAc biosynthesis, Fru-6P => UDP-MurNAc (module M00995, complete in this genome)]
(1) D-Fructose 6-phosphate => D-Glucosamine 6-phosphate. L-Glutamine + D-Fructose 6-phosphate <=> L-Glutamate + D-Glucosamine 6-phosphate (R00768, EC 2.6.1.16). Catalysed by glutamine---fructose-6-phosphate transaminase (isomerizing): Bcep18194_A4463, Bcep18194_A6153, Bcep18194_A6331, Bcep18194_B1944, Bcep18194_B2724.
(2) D-Glucosamine 6-phosphate => alpha-D-Glucosamine 1-phosphate. alpha-D-Glucosamine 1-phosphate <=> D-Glucosamine 6-phosphate (R02060, EC 5.4.2.10). Catalysed by phosphoglucosamine mutase: Bcep18194_A4441.
(3) alpha-D-Glucosamine 1-phosphate => N-Acetyl-alpha-D-glucosamine 1-phosphate. Acetyl-CoA + alpha-D-Glucosamine 1-phosphate <=> CoA + N-Acetyl-alpha-D-glucosamine 1-phosphate (R05332, EC 2.3.1.157). Catalysed by bifunctional UDP-N-acetylglucosamine pyrophosphorylase / glucosamine-1-phosphate N-acetyltransferase: Bcep18194_A6330.
(4) N-Acetyl-alpha-D-glucosamine 1-phosphate => UDP-N-acetyl-alpha-D-glucosamine. UTP + N-Acetyl-alpha-D-glucosamine 1-phosphate <=> Diphosphate + UDP-N-acetyl-alpha-D-glucosamine (R00416, EC 2.7.7.23). Catalysed by bifunctional UDP-N-acetylglucosamine pyrophosphorylase / glucosamine-1-phosphate N-acetyltransferase: Bcep18194_A6330.
(5) UDP-N-acetyl-alpha-D-glucosamine => UDP-N-acetyl-3-(1-carboxyvinyl)-D-glucosamine. Phosphoenolpyruvate + UDP-N-acetyl-alpha-D-glucosamine <=> UDP-N-acetyl-3-(1-carboxyvinyl)-D-glucosamine + Orthophosphate (R00660, EC 2.5.1.7). Catalysed by UDP-N-acetylglucosamine 1-carboxyvinyltransferase: Bcep18194_A3521, Bcep18194_B1627.
(6) UDP-N-acetyl-3-(1-carboxyvinyl)-D-glucosamine => UDP-N-acetylmuramate. UDP-N-acetylmuramate + NAD+ <=> UDP-N-acetyl-3-(1-carboxyvinyl)-D-glucosamine + NADH + H+ (R03191, EC 1.3.1.98). Catalysed by UDP-N-acetylmuramate dehydrogenase: Bcep18194_A5886. Alternatively: UDP-N-acetylmuramate + NADP+ <=> UDP-N-acetyl-3-(1-carboxyvinyl)-D-glucosamine + NADPH + H+ (R03192, EC 1.3.1.98). Catalysed by UDP-N-acetylmuramate dehydrogenase: Bcep18194_A5886.

[ADP-LDmanHep biosynthesis, sedoheptulose-7P => ADP-LDmanHep (module M00064, complete in this genome)]
(1) Sedoheptulose 7-phosphate <=> D-glycero-beta-D-manno-Heptose 7-phosphate (R05645, EC 5.3.1.28). Catalysed by D-sedoheptulose 7-phosphate isomerase: Bcep18194_A3392.
(2) D-glycero-beta-D-manno-Heptose 7-phosphate => D-glycero-beta-D-manno-Heptose 1,7-bisphosphate. ATP + D-glycero-beta-D-manno-Heptose 7-phosphate <=> ADP + D-glycero-beta-D-manno-Heptose 1,7-bisphosphate (R05646, EC 2.7.1.167). Catalysed by D-glycero-beta-D-manno-heptose-7-phosphate kinase: Bcep18194_A4165.
(3) D-glycero-beta-D-manno-Heptose 1,7-bisphosphate => D-glycero-beta-D-manno-Heptose 1-phosphate. D-glycero-beta-D-manno-Heptose 1,7-bisphosphate + H2O <=> D-glycero-beta-D-manno-Heptose 1-phosphate + Orthophosphate (R05647, EC 3.1.3.82). Catalysed by D-glycero-D-manno-heptose 1,7-bisphosphate phosphatase: Bcep18194_A6030.
(4) D-glycero-beta-D-manno-Heptose 1-phosphate => ADP-D-glycero-beta-D-manno-heptose. ATP + D-glycero-beta-D-manno-Heptose 1-phosphate <=> Diphosphate + ADP-D-glycero-beta-D-manno-heptose (R05644, EC 2.7.7.70). Catalysed by D-glycero-beta-D-manno-heptose 1-phosphate adenylyltransferase: Bcep18194_A6250.
(5) ADP-D-glycero-beta-D-manno-heptose <=> ADP-L-glycero-beta-D-manno-heptose (R05176, EC 5.1.3.20). Catalysed by ADP-L-glycero-D-manno-heptose 6-epimerase: Bcep18194_A4166.

[CMP-KDO biosynthesis, ribulose-5P => CMP-KDO (module M00063, complete in this genome)]
(1) D-Ribulose 5-phosphate => D-Arabinose 5-phosphate. D-Arabinose 5-phosphate <=> D-Ribulose 5-phosphate (R01530, EC 5.3.1.13). Catalysed by arabinose-5-phosphate isomerase: Bcep18194_A6116, Bcep18194_C7389.
(2) D-Arabinose 5-phosphate => 3-Deoxy-D-manno-octulosonate 8-phosphate. 3-Deoxy-D-manno-octulosonate 8-phosphate + Orthophosphate <=> Phosphoenolpyruvate + D-Arabinose 5-phosphate + H2O (R03254, EC 2.5.1.55). Catalysed by 2-dehydro-3-deoxyphosphooctonate aldolase (KDO 8-P synthase): Bcep18194_A5414, Bcep18194_C7392.
(3) 3-Deoxy-D-manno-octulosonate 8-phosphate => 3-Deoxy-D-manno-octulosonate. 3-Deoxy-D-manno-octulosonate 8-phosphate + H2O <=> 3-Deoxy-D-manno-octulosonate + Orthophosphate (R03350, EC 3.1.3.45). Catalysed by 3-deoxy-D-manno-octulosonate 8-phosphate phosphatase (KDO 8-P phosphatase): Bcep18194_A6117, Bcep18194_C7391.
(4) 3-Deoxy-D-manno-octulosonate => CMP-3-deoxy-D-manno-octulosonate. CTP + 3-Deoxy-D-manno-octulosonate <=> Diphosphate + CMP-3-deoxy-D-manno-octulosonate (R03351, EC 2.7.7.38). Catalysed by 3-deoxy-manno-octulosonate cytidylyltransferase (CMP-KDO synthetase): Bcep18194_A5878, Bcep18194_C7390.

[dTDP-L-Rha biosynthesis, Glc-1P => dTDP-L-Rha (module M00793, complete in this genome)]
(1) D-Glucose 1-phosphate => dTDP-glucose. dTTP + D-Glucose 1-phosphate <=> Diphosphate + dTDP-glucose (R02328, EC 2.7.7.24). Catalysed by glucose-1-phosphate thymidylyltransferase: Bcep18194_A3970.
(2) dTDP-glucose => dTDP-4-oxo-6-deoxy-D-glucose. dTDP-glucose <=> dTDP-4-oxo-6-deoxy-D-glucose + H2O (R06513, EC 4.2.1.46). Catalysed by dTDP-glucose 4,6-dehydratase: Bcep18194_A3969.
(3) dTDP-4-oxo-6-deoxy-D-glucose <=> dTDP-4-dehydro-beta-L-rhamnose (R06514, EC 5.1.3.13). Catalysed by dTDP-4-dehydrorhamnose 3,5-epimerase: Bcep18194_A3971.
(4) dTDP-4-dehydro-beta-L-rhamnose => dTDP-L-rhamnose. dTDP-L-rhamnose + NADP+ <=> dTDP-4-dehydro-beta-L-rhamnose + NADPH + H+ (R02777, EC 1.1.1.133). Catalysed by dTDP-4-dehydrorhamnose reductase: Bcep18194_A3972, Bcep18194_C7602.

[UDP-MurNAc biosynthesis, anhMurNAc => UDP-MurNAc (module M00996, complete in this genome)]
(1) 1,6-Anhydro-N-acetyl-beta-muramate => N-Acetylmuramic acid 6-phosphate. ATP + 1,6-Anhydro-N-acetyl-beta-muramate + H2O <=> ADP + N-Acetylmuramic acid 6-phosphate (R12755, EC 2.7.1.170). Catalysed by anhydro-N-acetylmuramic acid kinase: Bcep18194_A3768.
(2) N-Acetylmuramic acid 6-phosphate => N-Acetylmuramate. N-Acetylmuramic acid 6-phosphate + H2O <=> N-Acetylmuramate + Orthophosphate (R11785, EC 3.1.3.105). Catalysed by N-acetyl-D-muramate 6-phosphate phosphatase: Bcep18194_A4150.
(3) N-Acetylmuramate => N-Acetylmuramic acid alpha-1-phosphate. N-Acetylmuramate + ATP <=> N-Acetylmuramic acid alpha-1-phosphate + ADP (R11024, EC 2.7.1.221). Catalysed by N-acetylmuramate 1-kinase: Bcep18194_A6039.
(4) N-Acetylmuramic acid alpha-1-phosphate => UDP-N-acetylmuramate. N-Acetylmuramic acid alpha-1-phosphate + UTP <=> UDP-N-acetylmuramate + Diphosphate (R11025, EC 2.7.7.99). Catalysed by N-acetyl-alpha-D-muramate 1-phosphate uridylyltransferase: Bcep18194_A6040.

[UDP-Glc biosynthesis, Glc => UDP-Glc (module M00549, complete in this genome)]
(1) alpha-D-Glucose => alpha-D-Glucose 6-phosphate. ATP + alpha-D-Glucose <=> ADP + alpha-D-Glucose 6-phosphate (R01786, EC 2.7.1.2). Catalysed by glucokinase: Bcep18194_A4068.
(2) alpha-D-Glucose 6-phosphate => D-Glucose 1-phosphate. D-Glucose 1-phosphate <=> alpha-D-Glucose 6-phosphate (R00959, EC 5.4.2.2). Catalysed by phosphomannomutase / phosphoglucomutase: Bcep18194_A3990.
(3) D-Glucose 1-phosphate => UDP-glucose. UTP + D-Glucose 1-phosphate <=> Diphosphate + UDP-glucose (R00289, EC 2.7.7.9). Catalysed by UTP--glucose-1-phosphate uridylyltransferase: Bcep18194_A4584, Bcep18194_B2109, Bcep18194_C7385.

[UDP-Xyl/L-Ara biosynthesis, UDP-Glc => UDP-Xyl => UDP-L-Ala (module M00997, complete in this genome)]
(1) UDP-glucose => UDP-glucuronate. UDP-glucose + H2O + 2 NAD+ <=> UDP-glucuronate + 2 NADH + 2 H+ (R00286, EC 1.1.1.22). Catalysed by UDPglucose 6-dehydrogenase: Bcep18194_A4164, Bcep18194_B0866, Bcep18194_B2275.
(2) UDP-glucuronate => UDP-D-xylose. UDP-glucuronate <=> UDP-D-xylose + CO2 (R01384, EC 4.1.1.35). Catalysed by UDP-glucuronate decarboxylase: Bcep18194_B0868.
(3) UDP-D-xylose <=> UDP-L-arabinose. UDP-L-arabinose <=> UDP-D-xylose (R01473, EC 5.1.3.5). Catalysed by UDP-arabinose 4-epimerase: Bcep18194_B0867.

[GDP-Man biosynthesis, Fru-6P => GDP-Man (module M01000, complete in this genome)]
(1) D-Fructose 6-phosphate <=> D-Mannose 6-phosphate. D-Mannose 6-phosphate <=> D-Fructose 6-phosphate (R00772, EC 5.3.1.8). Catalysed by mannose-1-phosphate guanylyltransferase / mannose-6-phosphate isomerase: Bcep18194_A3856, Bcep18194_A3979, Bcep18194_B1812, Bcep18194_B2277.
(2) D-Mannose 6-phosphate <=> D-Mannose 1-phosphate (R01818, EC 5.4.2.8). Catalysed by phosphomannomutase / phosphoglucomutase: Bcep18194_A3990.
(3) D-Mannose 1-phosphate => GDP-mannose. GTP + D-Mannose 1-phosphate <=> Diphosphate + GDP-mannose (R00885, EC 2.7.7.13). Catalysed by mannose-1-phosphate guanylyltransferase / mannose-6-phosphate isomerase: Bcep18194_A3856, Bcep18194_A3979, Bcep18194_B1812, Bcep18194_B2277.

[GDP-6-deoxy-Tal biosynthesis, GDP-Man => GDP-6-deoxy-Tal (module M01019, complete in this genome)]
(1) GDP-mannose => GDP-4-dehydro-6-deoxy-D-mannose. GDP-mannose <=> GDP-4-dehydro-6-deoxy-D-mannose + H2O (R00888, EC 4.2.1.47). Catalysed by GDPmannose 4,6-dehydratase: Bcep18194_B2115.
(2) GDP-4-dehydro-6-deoxy-D-mannose => GDP-6-deoxy-D-talose. GDP-6-deoxy-D-talose + NAD+ <=> GDP-4-dehydro-6-deoxy-D-mannose + NADH + H+ (R03396, EC 1.1.1.135). Catalysed by GDP-6-deoxy-D-talose 4-dehydrogenase: Bcep18194_B2116. Alternatively: GDP-6-deoxy-D-talose + NADP+ <=> GDP-4-dehydro-6-deoxy-D-mannose + NADPH + H+ (R03398, EC 1.1.1.135). Catalysed by GDP-6-deoxy-D-talose 4-dehydrogenase: Bcep18194_B2116.

[GDP-DDmanHep biosynthesis, sedoheptulose-7P => GDP-DDmanHep (module M01028, partly present)]
(1) Sedoheptulose 7-phosphate <=> D-glycero-alpha-D-manno-Heptose 7-phosphate (R09769, EC 5.3.1.28). Catalysed by D-sedoheptulose 7-phosphate isomerase: Bcep18194_A3392.
(2) D-glycero-alpha-D-manno-Heptose 7-phosphate => D-glycero-alpha-D-manno-Heptose 1,7-bisphosphate. Reaction R09770. No gene is listed for this step.
(3) D-glycero-alpha-D-manno-Heptose 1,7-bisphosphate => D-glycero-alpha-D-manno-Heptose 1-phosphate. D-glycero-alpha-D-manno-Heptose 1,7-bisphosphate + H2O <=> D-glycero-alpha-D-manno-Heptose 1-phosphate + Orthophosphate (R09771, EC 3.1.3.83). Catalysed by D-glycero-D-manno-heptose 1,7-bisphosphate phosphatase: Bcep18194_A6030.
(4) D-glycero-alpha-D-manno-Heptose 1-phosphate => GDP-D-glycero-alpha-D-manno-heptose. Reaction R09772. No gene is listed for this step.

[Further reactions]
* CDP-4-dehydro-6-deoxy-D-glucose => CDP-4-dehydro-3,6-dideoxy-D-glucose. CDP-4-dehydro-3,6-dideoxy-D-glucose + NAD+ + H2O <=> CDP-4-dehydro-6-deoxy-D-glucose + NADH + H+ (R03391, EC 1.17.1.1). Catalysed by CDP-4-dehydro-6-deoxyglucose reductase, E3: Bcep18194_A5822.
* CDP-4-dehydro-6-deoxy-D-glucose => CDP-4-dehydro-3,6-dideoxy-D-glucose. CDP-4-dehydro-3,6-dideoxy-D-glucose + NADP+ + H2O <=> CDP-4-dehydro-6-deoxy-D-glucose + NADPH + H+ (R03392, EC 1.17.1.1). Catalysed by CDP-4-dehydro-6-deoxyglucose reductase, E3: Bcep18194_A5822.
* dTDP-4-oxo-6-deoxy-D-glucose => dTDP-4-amino-4,6-dideoxy-D-galactose. dTDP-4-amino-4,6-dideoxy-D-galactose + 2-Oxoglutarate <=> dTDP-4-oxo-6-deoxy-D-glucose + L-Glutamate (R04438, EC 2.6.1.59). Catalysed by dTDP-4-amino-4,6-dideoxygalactose transaminase: Bcep18194_A3334.
* UDP-N-acetyl-alpha-D-glucosamine <=> UDP-N-acetyl-D-mannosamine (R00420, EC 5.1.3.14). Catalysed by UDP-N-acetylglucosamine 2-epimerase (non-hydrolysing): Bcep18194_A3974, Bcep18194_A4466.
* UDP-glucose <=> UDP-alpha-D-galactose (R00291, EC 5.1.3.2). Catalysed by UDP-glucose 4-epimerase: Bcep18194_A3986.
* alpha-D-Glucose 6-phosphate <=> D-Fructose 6-phosphate (R13199, EC 5.3.1.9). Catalysed by glucose-6-phosphate isomerase: Bcep18194_A5218.
* N-Acetyl-D-glucosamine => N-Acetyl-alpha-D-glucosamine 1-phosphate. N-Acetyl-D-glucosamine + ATP <=> N-Acetyl-alpha-D-glucosamine 1-phosphate + ADP (R08968, EC 2.7.1.162, 2.7.1.-). Catalysed by N-acetylmuramate 1-kinase: Bcep18194_A6039.
* D-Fructose => D-Fructose 6-phosphate. ATP + D-Fructose <=> ADP + D-Fructose 6-phosphate (R00760, EC 2.7.1.4). Catalysed by fructokinase: Bcep18194_A4680, Bcep18194_A5928, Bcep18194_A6323.

[Modules complete in this genome]
* CMP-KDO biosynthesis, ribulose-5P => CMP-KDO (M00063)
* ADP-LDmanHep biosynthesis, sedoheptulose-7P => ADP-LDmanHep (M00064)
* UDP-Glc biosynthesis, Glc => UDP-Glc (M00549)
* dTDP-L-Rha biosynthesis, Glc-1P => dTDP-L-Rha (M00793)
* UDP-GlcNAc biosynthesis, prokaryotes, Fru-6P => UDP-GlcNAc (M00909)
* UDP-MurNAc biosynthesis, Fru-6P => UDP-MurNAc (M00995)
* UDP-Xyl/L-Ara biosynthesis, UDP-Glc => UDP-Xyl => UDP-L-Ala (M00997)
* UDP-MurNAc biosynthesis, anhMurNAc => UDP-MurNAc (M00996)
* GDP-Man biosynthesis, Fru-6P => GDP-Man (M01000)
* GDP-6-deoxy-Tal biosynthesis, GDP-Man => GDP-6-deoxy-Tal (M01019)
